Transport, extracellular in Bifidobacterium breve MCC 1604
Subsystem of AGORA2 Bifidobacterium breve MCC 1604, a genome-scale metabolic model of Bifidobacterium breve MCC 1604, version 2.01. It holds 146 reactions and 79 genes.

1. S-Propane-1,2-diol facilitated transport (12PPDt)
   (S)-propane-1,2-diol [extracellular space] ⇌ (S)-propane-1,2-diol [cytosol]

2. 4-aminobenzoic acid transport via proton symport (4ABZt2)
   4-Aminobenzoate [extracellular space] + proton [extracellular space] → 4-Aminobenzoate [cytosol] + proton [cytosol]

3. Acetaldehyde Reversible Transport (ACALDt)
   Acetaldehyde [extracellular space] ⇌ Acetaldehyde [cytosol]

4. N-Acetyl-D-glucosamine transport via PEP:Pyr PTS (ACGApts), EC 2.7.1.69
   N-acetyl-D-glucosamine [extracellular space] + Phosphoenolpyruvate [cytosol] → N-acetyl-D-glucosamine 6-phosphate(2-) [cytosol] + Pyruvate [cytosol]
   Genes: unknown gene and (BBM1604_RS06580 or BBM1604_RS07610) and (BBM1604_RS07610 or BBM1604_RS06580) and BBM1604_RS03655

5. acetate transporter (ACtr)
   Acetate [extracellular space] ⇌ Acetate [cytosol]

6. adenine transport in via proton symport (ADEt2)
   Adenine [extracellular space] + proton [extracellular space] → Adenine [cytosol] + proton [cytosol]

7. L-alanyl-L-aspartate transport via ABC system (ALAASPabc)
   L-alanyl-L-aspartate [extracellular space] + ATP [cytosol] + Water [cytosol] → ADP [cytosol] + L-alanyl-L-aspartate [cytosol] + proton [cytosol] + hydrogenphosphate [cytosol]
   Genes: (BBM1604_RS09235 or BBM1604_RS03575) or (BBM1604_RS08535 or BBM1604_RS02645 or BBM1604_RS04160 or BBM1604_RS06485)

8. L-alanyl-L-glutamine transport via ABC system (ALAGLNabc)
   L-alanyl-L-glutamine [extracellular space] + ATP [cytosol] + Water [cytosol] → ADP [cytosol] + L-alanyl-L-glutamine [cytosol] + proton [cytosol] + hydrogenphosphate [cytosol]
   Genes: (BBM1604_RS09235 or BBM1604_RS03575) or (BBM1604_RS02645 or BBM1604_RS08535 or BBM1604_RS06485 or BBM1604_RS04160)

9. L-alanyl-L-glutamate transport via ABC system (ALAGLUabc)
   L-alanyl-L-glutamate [extracellular space] + ATP [cytosol] + Water [cytosol] → ADP [cytosol] + L-alanyl-L-glutamate [cytosol] + proton [cytosol] + hydrogenphosphate [cytosol]
   Genes: (BBM1604_RS03575 or BBM1604_RS09235) or (BBM1604_RS02645 or BBM1604_RS08535 or BBM1604_RS04160 or BBM1604_RS06485)

10. L-alanylglycine transport via ABC system (ALAGLYabc)
   L-alanylglycine [extracellular space] + ATP [cytosol] + Water [cytosol] → ADP [cytosol] + L-alanylglycine [cytosol] + proton [cytosol] + hydrogenphosphate [cytosol]
   Genes: (BBM1604_RS09235 or BBM1604_RS03575) or (BBM1604_RS08535 or BBM1604_RS02645 or BBM1604_RS04160 or BBM1604_RS06485)

11. L-alanyl-L-histidine transport via ABC system (ALAHISabc)
   L-alanyl-L-histidine [extracellular space] + ATP [cytosol] + Water [cytosol] → ADP [cytosol] + L-alanyl-L-histidine [cytosol] + proton [cytosol] + hydrogenphosphate [cytosol]
   Genes: (BBM1604_RS09235 or BBM1604_RS03575) or (BBM1604_RS06485 or BBM1604_RS04160 or BBM1604_RS08535 or BBM1604_RS02645)

12. L-alanyl-L-leucine transport via ABC system (ALALEUabc)
   L-alanyl-L-leucine [extracellular space] + ATP [cytosol] + Water [cytosol] → ADP [cytosol] + L-alanyl-L-leucine [cytosol] + proton [cytosol] + hydrogenphosphate [cytosol]
   Genes: (BBM1604_RS09235 or BBM1604_RS03575) or (BBM1604_RS06485 or BBM1604_RS04160 or BBM1604_RS08535 or BBM1604_RS02645)

13. L-alanyl-L-threonine transport via ABC system (ALATHRabc)
   L-alanyl-L-threonine [extracellular space] + ATP [cytosol] + Water [cytosol] → ADP [cytosol] + L-alanyl-L-threonine [cytosol] + proton [cytosol] + hydrogenphosphate [cytosol]
   Genes: (BBM1604_RS09235 or BBM1604_RS03575) or (BBM1604_RS04160 or BBM1604_RS06485 or BBM1604_RS02645 or BBM1604_RS08535)

14. L-Alanine Reversible Transport via Proton Symport (ALAt2r)
   L-alanine [extracellular space] + proton [extracellular space] ⇌ L-alanine [cytosol] + proton [cytosol]

15. arbutin transport via PEP:Pyr PTS (ARBTpts)
   Arbutin [extracellular space] + Phosphoenolpyruvate [cytosol] → Arbutin 6-phosphate [cytosol] + Pyruvate [cytosol]
   Genes: BBM1604_RS03655 and BBM1604_RS00495 and unknown gene and BBM1604_RS00495 and BBM1604_RS00495

16. L-arabinose transport via ABC system (ARBabc), EC 3.6.3.17
   L-arabinose [extracellular space] + ATP [cytosol] + Water [cytosol] → ADP [cytosol] + L-arabinose [cytosol] + proton [cytosol] + hydrogenphosphate [cytosol]
   Genes: BBM1604_RS06505 and (BBM1604_RS06940 or BBM1604_RS06920 or BBM1604_RS06515 or BBM1604_RS06990 or BBM1604_RS07000 or BBM1604_RS07160) and (BBM1604_RS06510 or BBM1604_RS06970)

17. L-arabinose transport via proton symport (ARBt2r)
   L-arabinose [extracellular space] + proton [extracellular space] ⇌ L-arabinose [cytosol] + proton [cytosol]
   Genes: BBM1604_RS09630 or BBM1604_RS04695

18. L arginine transport in via proton symport (ARGt2)
   L-arginine [extracellular space] + proton [extracellular space] → L-arginine [cytosol] + proton [cytosol]
   Genes: BBM1604_RS01885 or BBM1604_RS02055

19. L-aspartate reversible transport via proton symport (ASPt2r)
   L-aspartate [extracellular space] + proton [extracellular space] ⇌ L-aspartate [cytosol] + proton [cytosol]

20. Bile acid transport, cholate (BIACt1)
   Cholate [extracellular space] + proton [extracellular space] ⇌ Cholate [cytosol] + proton [cytosol]

21. Bile acid transport, chenodeoxycholate (BIACt2)
   chenodeoxycholate [extracellular space] + proton [extracellular space] ⇌ chenodeoxycholate [cytosol] + proton [cytosol]

22. Biotin transport via ABC system (BTNabc)
   ATP [cytosol] + Biotin [extracellular space] + Water [cytosol] → ADP [cytosol] + Biotin [cytosol] + proton [cytosol] + hydrogenphosphate [cytosol]
   Genes: BBM1604_RS07770

23. Calcium transport via proton antiport, irreversible (CAt4i)
   calcium(2+) [extracellular space] + proton [cytosol] → calcium(2+) [cytosol] + proton [extracellular space]

24. Cobalamin secretion (CBl1te)
   Cob(I)alamin [cytosol] → Cob(I)alamin [extracellular space]

25. cadmium transport out via ABC system (CD2abc1), EC 3.6.3.3, 3.6.3.46
   ATP [cytosol] + Cadmium [cytosol] + Water [cytosol] → ADP [cytosol] + Cadmium [extracellular space] + proton [cytosol] + hydrogenphosphate [cytosol]
   Genes: BBM1604_RS04035

26. cadmium transport out via antiport, reversible (CD2t6r)
   Cadmium [cytosol] + proton [extracellular space] + potassium [extracellular space] ⇌ Cadmium [extracellular space] + proton [cytosol] + potassium [cytosol]
   Genes: BBM1604_RS02980

27. potassium transport via uniport reversible (facilitated diffusion) (Kt1r)
   potassium [extracellular space] ⇌ potassium [cytosol]

28. Zinc transport out via antiport (ZN2t4)
   proton [extracellular space] + potassium [extracellular space] + Zinc [cytosol] ⇌ proton [cytosol] + potassium [cytosol] + Zinc [extracellular space]
   Genes: BBM1604_RS02980

29. zinc transport via ABC system (ZNabc), EC 3.6.3.5
   ATP [cytosol] + Water [cytosol] + Zinc [extracellular space] → ADP [cytosol] + proton [cytosol] + hydrogenphosphate [cytosol] + Zinc [cytosol]
   Genes: BBM1604_RS05130 and (BBM1604_RS06355 or BBM1604_RS05120) and BBM1604_RS05125

30. Cellotetraose transport via ATP transporter (CELLTTRabc)
   ATP [cytosol] + Cellotetrose [extracellular space] + Water [cytosol] → ADP [cytosol] + Cellotetrose [cytosol] + proton [cytosol] + hydrogenphosphate [cytosol]

31. L-cysteinylglycine transport via ABC system (CGLYabc)
   ATP [cytosol] + L-cysteinylglycine [extracellular space] + Water [cytosol] → ADP [cytosol] + L-cysteinylglycine [cytosol] + proton [cytosol] + hydrogenphosphate [cytosol]
   Genes: (BBM1604_RS09235 or BBM1604_RS03575) or (BBM1604_RS02645 or BBM1604_RS08535 or BBM1604_RS04160 or BBM1604_RS06485)

32. CO2 Transporter via Diffusion (CO2t)
   Carbon dioxide [extracellular space] ⇌ Carbon dioxide [cytosol]

33. cobalt transport in/out via permease (no H+) (COBALTt5)
   Co2+ [cytosol] ⇌ Co2+ [extracellular space]
   Genes: BBM1604_RS02280

34. L-cysteine reversible transport via proton symport (CYSt2r)
   L-cysteine [extracellular space] + proton [extracellular space] ⇌ L-cysteine [cytosol] + proton [cytosol]

35. M-diaminopimelic acid ABC transport (DAPabc)
   meso-2,6-Diaminoheptanedioate [extracellular space] + ATP [cytosol] + Water [cytosol] → meso-2,6-Diaminoheptanedioate [cytosol] + ADP [cytosol] + proton [cytosol] + hydrogenphosphate [cytosol]

36. Deoxycholate exporter (DCAT)
   deoxycholic acid [cytosol] + proton [cytosol] ⇌ deoxycholic acid [extracellular space] + proton [extracellular space]

37. Dextrin uptake via ABC transporter (DEXTRINabc)
   ATP [cytosol] + Dextrin [extracellular space] + Water [cytosol] → ADP [cytosol] + Dextrin [cytosol] + proton [cytosol] + hydrogenphosphate [cytosol]

38. Deoxyribose transport via ABC system (DRIBabc)
   ATP [cytosol] + 2-deoxy-D-ribose [extracellular space] + Water [cytosol] → ADP [cytosol] + 2-deoxy-D-ribose [cytosol] + proton [cytosol] + hydrogenphosphate [cytosol]
   Genes: BBM1604_RS01275 and BBM1604_RS01280 and (BBM1604_RS06645 or BBM1604_RS07425 or BBM1604_RS01270 or BBM1604_RS07430) and (BBM1604_RS06640 or BBM1604_RS07420)

39. ethanol reversible transport via proton symport (ETOHt2r)
   Ethanol [extracellular space] + proton [extracellular space] ⇌ Ethanol [cytosol] + proton [cytosol]

40. iron (II) transport via ABC system (FE2abc)
   ATP [cytosol] + Fe2+ [extracellular space] + Water [cytosol] → ADP [cytosol] + Fe2+ [cytosol] + proton [cytosol] + hydrogenphosphate [cytosol]

41. iron (III) transport via ABC system (FE3abc), EC 3.6.3.30
   ATP [cytosol] + Fe3+ [extracellular space] + Water [cytosol] → ADP [cytosol] + Fe3+ [cytosol] + proton [cytosol] + hydrogenphosphate [cytosol]

42. Folate secretion (FOLte)
   Folate [cytosol] → Folate [extracellular space]

43. formate transport via diffusion (FORt)
   Formate [extracellular space] ⇌ Formate [cytosol]

44. D-fructose transport via PEP:Pyr PTS (FRUpts)
   D-Fructose [extracellular space] + Phosphoenolpyruvate [cytosol] → D-Fructose 1-phosphate [cytosol] + Pyruvate [cytosol]
   Genes: BBM1604_RS08050 and unknown gene and BBM1604_RS03655 and BBM1604_RS08050 and (BBM1604_RS08050 or BBM1604_RS08040)

45. Transport of D-Fructose via Uniport (FRUt1r)
   D-Fructose [extracellular space] ⇌ D-Fructose [cytosol]

46. L-fucose transport via proton symport (2 per proton) (FUCt2_1)
   2 L-fucose [extracellular space] + proton [extracellular space] ⇌ 2 L-fucose [cytosol] + proton [cytosol]

47. fumarate irreversible transport via symport (FUMt2)
   Fumarate [extracellular space] + proton [extracellular space] → Fumarate [cytosol] + proton [cytosol]

48. galactosamine transport (proton symport) (GALAMt2r)
   D-Galactosamine [extracellular space] + proton [extracellular space] ⇌ D-Galactosamine [cytosol] + proton [cytosol]

49. Galactitol transport via PEP:Pyr PTS (GALTpts)
   galactitol [extracellular space] + Phosphoenolpyruvate [cytosol] → Galactitol 1-phosphate [cytosol] + Pyruvate [cytosol]
   Genes: unknown gene and BBM1604_RS03655 and unknown genes

50. D-galactose transport via ABC system (GALabc), EC 3.6.3.17
   ATP [cytosol] + D-Galactose [extracellular space] + Water [cytosol] → ADP [cytosol] + D-Galactose [cytosol] + proton [cytosol] + hydrogenphosphate [cytosol]

51. D-Galactose Transport via Proton Symport (GALt2_2)
   D-Galactose [extracellular space] + 2 proton [extracellular space] ⇌ D-Galactose [cytosol] + 2 proton [cytosol]
   Genes: BBM1604_RS04695 or BBM1604_RS09630

52. D-glucosamine transport via PEP:Pyr PTS (GAMpts)
   D-Glucosamine [extracellular space] + Phosphoenolpyruvate [cytosol] → D-Glucosamine 6-phosphate [cytosol] + Pyruvate [cytosol]
   Genes: unknown gene and BBM1604_RS03655

53. D-glucose transport via ABC system (GLCabc), EC 3.6.3.17
   ATP [cytosol] + D-glucose [extracellular space] + Water [cytosol] → ADP [cytosol] + D-glucose [cytosol] + proton [cytosol] + hydrogenphosphate [cytosol]
   Genes: (BBM1604_RS06970 or BBM1604_RS06510) and (BBM1604_RS06515 or BBM1604_RS06920 or BBM1604_RS06940 or BBM1604_RS07160 or BBM1604_RS06990 or BBM1604_RS07000) and BBM1604_RS06505

54. D-glucose transport via PEP:Pyr PTS (GLCpts)
   D-glucose [extracellular space] + Phosphoenolpyruvate [cytosol] → D-Glucose 6-phosphate [cytosol] + Pyruvate [cytosol]
   Genes: unknown genes and BBM1604_RS03655 and unknown genes or ((BBM1604_RS07605 or BBM1604_RS06575) and (BBM1604_RS07605 or BBM1604_RS06575))

55. L-glutamate transport via proton symport, reversible (GLUt2r)
   L-glutamate [extracellular space] + proton [extracellular space] ⇌ L-glutamate [cytosol] + proton [cytosol]

56. Glycyl-L-asparagine transport via ABC system (GLYASNabc)
   ATP [cytosol] + Glycyl-L-asparagine [extracellular space] + Water [cytosol] → ADP [cytosol] + Glycyl-L-asparagine [cytosol] + proton [cytosol] + hydrogenphosphate [cytosol]
   Genes: (BBM1604_RS09235 or BBM1604_RS03575) or (BBM1604_RS08535 or BBM1604_RS02645 or BBM1604_RS04160 or BBM1604_RS06485)

57. Glycyl-L-aspartate transport via ABC system (GLYASPabc)
   ATP [cytosol] + Glycyl-L-aspartate [extracellular space] + Water [cytosol] → ADP [cytosol] + Glycyl-L-aspartate [cytosol] + proton [cytosol] + hydrogenphosphate [cytosol]
   Genes: (BBM1604_RS03575 or BBM1604_RS09235) or (BBM1604_RS06485 or BBM1604_RS04160 or BBM1604_RS02645 or BBM1604_RS08535)

58. sn-Glycerol 3-phosphate transport via ABC system (GLYC3Pabc), EC 3.6.3.20
   ATP [cytosol] + Glycerol 3-phosphate [extracellular space] + Water [cytosol] → ADP [cytosol] + Glycerol 3-phosphate [cytosol] + proton [cytosol] + hydrogenphosphate [cytosol]
   Genes: BBM1604_RS06150 or BBM1604_RS06145

59. Gly-Cys ABC transporter (GLYCYSabc)
   ATP [cytosol] + Gly-Cys [extracellular space] + Water [cytosol] → ADP [cytosol] + Gly-Cys [cytosol] + proton [cytosol] + hydrogenphosphate [cytosol]
   Genes: (BBM1604_RS09235 or BBM1604_RS03575) or (BBM1604_RS08535 or BBM1604_RS02645 or BBM1604_RS06485 or BBM1604_RS04160)

60. Glycerol Transport via Channel (GLYCt)
   Glycerol [cytosol] ⇌ Glycerol [extracellular space]
   Genes: BBM1604_RS04030

61. Glycyl-L-glutamine transport via ABC system (GLYGLNabc)
   ATP [cytosol] + Glycyl-L-glutamine [extracellular space] + Water [cytosol] → ADP [cytosol] + Glycyl-L-glutamine [cytosol] + proton [cytosol] + hydrogenphosphate [cytosol]
   Genes: (BBM1604_RS09235 or BBM1604_RS03575) or (BBM1604_RS08535 or BBM1604_RS02645 or BBM1604_RS06485 or BBM1604_RS04160)

62. Glycyl-L-glutamate transport via ABC system (GLYGLUabc)
   ATP [cytosol] + Glycyl-L-glutamate [extracellular space] + Water [cytosol] → ADP [cytosol] + Glycyl-L-glutamate [cytosol] + proton [cytosol] + hydrogenphosphate [cytosol]
   Genes: (BBM1604_RS03575 or BBM1604_RS09235) or (BBM1604_RS04160 or BBM1604_RS06485 or BBM1604_RS08535 or BBM1604_RS02645)

63. Transport of Glycylleucine by the Apical Pept1 Amino Acid Transporters (GLYLEUPEPT1tc)
   Glycylleucine [extracellular space] + proton [extracellular space] → Glycylleucine [cytosol] + proton [cytosol]
   Genes: (BBM1604_RS09235 or BBM1604_RS03575) or (BBM1604_RS06485 or BBM1604_RS04160 or BBM1604_RS02645 or BBM1604_RS08535)

64. Glycyl-L-methionine transport via ABC system (GLYMETabc)
   ATP [cytosol] + Glycyl-L-methionine [extracellular space] + Water [cytosol] → ADP [cytosol] + Glycyl-L-methionine [cytosol] + proton [cytosol] + hydrogenphosphate [cytosol]
   Genes: (BBM1604_RS03575 or BBM1604_RS09235) or (BBM1604_RS04160 or BBM1604_RS06485 or BBM1604_RS08535 or BBM1604_RS02645)

65. Glycyl-L-phenylalanine transport via ABC system (GLYPHEabc)
   ATP [cytosol] + Glycylphenylalanine [extracellular space] + Water [cytosol] → ADP [cytosol] + Glycylphenylalanine [cytosol] + proton [cytosol] + hydrogenphosphate [cytosol]
   Genes: (BBM1604_RS03575 or BBM1604_RS09235) or (BBM1604_RS08535 or BBM1604_RS02645 or BBM1604_RS06485 or BBM1604_RS04160)

66. Glycyl-L-proline transport via ABC system (GLYPROabc)
   ATP [cytosol] + Glycylproline [extracellular space] + Water [cytosol] → ADP [cytosol] + Glycylproline [cytosol] + proton [cytosol] + hydrogenphosphate [cytosol]
   Genes: (BBM1604_RS03575 or BBM1604_RS09235) or (BBM1604_RS08535 or BBM1604_RS02645 or BBM1604_RS06485 or BBM1604_RS04160)

67. Glycyl-L-tyrosine transport via ABC system (GLYTYRabc)
   ATP [cytosol] + Glycyl-L-tyrosine [extracellular space] + Water [cytosol] → ADP [cytosol] + Glycyl-L-tyrosine [cytosol] + proton [cytosol] + hydrogenphosphate [cytosol]
   Genes: (BBM1604_RS03575 or BBM1604_RS09235) or (BBM1604_RS08535 or BBM1604_RS02645 or BBM1604_RS06485 or BBM1604_RS04160)

68. H2O Transport via Diffusion (H2Ot)
   Water [extracellular space] ⇌ Water [cytosol]

69. Heme transport via ABC system (HEMEti), EC 3.6.3.41
   ATP [cytosol] + Water [cytosol] + Protoheme [extracellular space] → ADP [cytosol] + proton [cytosol] + Protoheme [cytosol] + hydrogenphosphate [cytosol]

70. Mercury (Hg+2) ABC transporter (HG2abc)
   ATP [cytosol] + Water [cytosol] + Hg2+ [cytosol] → ADP [cytosol] + proton [cytosol] + Hg2+ [extracellular space] + hydrogenphosphate [cytosol]
   Genes: BBM1604_RS04035

71. L-histidine reversible transport via proton symport (HISt2r)
   proton [extracellular space] + L-histidine [extracellular space] ⇌ proton [cytosol] + L-histidine [cytosol]

72. Hypoxanthine Transport (HYXNt)
   Hypoxanthine [extracellular space] ⇌ Hypoxanthine [cytosol]
   Genes: BBM1604_RS00035

73. L-isoleucine transport via ABC system (ILEabc)
   ATP [cytosol] + Water [cytosol] + L-isoleucine [extracellular space] → ADP [cytosol] + proton [cytosol] + L-isoleucine [cytosol] + hydrogenphosphate [cytosol]
   Genes: BBM1604_RS00985 or BBM1604_RS00965 or BBM1604_RS00975 or BBM1604_RS00980 or BBM1604_RS00970

74. L-isoleucine reversible transport via proton symport (ILEt2r)
   proton [extracellular space] + L-isoleucine [extracellular space] ⇌ proton [cytosol] + L-isoleucine [cytosol]
   Genes: BBM1604_RS01625

75. Isomaltose transport via ABC system (ISOMALabc)
   ATP [cytosol] + Water [cytosol] + Isomaltose, Brachiose [extracellular space] → ADP [cytosol] + proton [cytosol] + Isomaltose, Brachiose [cytosol] + hydrogenphosphate [cytosol]

76. Lithocholate exporter (LCAT)
   lithocholate [cytosol] + proton [cytosol] ⇌ lithocholate [extracellular space] + proton [extracellular space]

77. lactose transport via ABC system (import) (LCTSabc)
   ATP [cytosol] + Water [cytosol] + Lactose [extracellular space] → ADP [cytosol] + proton [cytosol] + Lactose [cytosol] + hydrogenphosphate [cytosol]

78. L-leucine transport via ABC system (LEUabc)
   ATP [cytosol] + Water [cytosol] + L-leucine [extracellular space] → ADP [cytosol] + proton [cytosol] + L-leucine [cytosol] + hydrogenphosphate [cytosol]
   Genes: BBM1604_RS00985 or BBM1604_RS00965 or BBM1604_RS00975 or BBM1604_RS00980 or BBM1604_RS00970

79. L-leucine reversible transport via proton symport (LEUt2r)
   proton [extracellular space] + L-leucine [extracellular space] ⇌ proton [cytosol] + L-leucine [cytosol]
   Genes: BBM1604_RS01625

80. Linoleic Acid (N-C18:2) Transport in via Diffusion (LNLCt)
   linoleate [extracellular space] ⇌ linoleate [cytosol]

81. L-lysine reversible transport via proton symport (LYSt2r)
   proton [extracellular space] + L-lysine [extracellular space] ⇌ proton [cytosol] + L-lysine [cytosol]

82. L-Lactate Reversible Transport via Proton Symport (L_LACt2r)
   proton [extracellular space] + L-lactate [extracellular space] ⇌ proton [cytosol] + L-lactate [cytosol]

83. maltohexaose transport via ABC system (MALTHXabc)
   ATP [cytosol] + Water [cytosol] + Maltohexaose [extracellular space] → ADP [cytosol] + proton [cytosol] + Maltohexaose [cytosol] + hydrogenphosphate [cytosol]
   Genes: BBM1604_RS03370 or BBM1604_RS03375 or BBM1604_RS06660 or BBM1604_RS03365

84. Maltotriose transport via ABC system (MALTTRabc), EC 3.6.3
   ATP [cytosol] + Water [cytosol] + maltotriose [extracellular space] → ADP [cytosol] + proton [cytosol] + maltotriose [cytosol] + hydrogenphosphate [cytosol]
   Genes: BBM1604_RS03365 and BBM1604_RS06660 and BBM1604_RS03375 and BBM1604_RS03370

85. maltose transport via ABC system (MALTabc), EC 3.6.3.19
   ATP [cytosol] + Water [cytosol] + Maltose [extracellular space] → ADP [cytosol] + proton [cytosol] + Maltose [cytosol] + hydrogenphosphate [cytosol]
   Genes: BBM1604_RS06660 or ((BBM1604_RS06510 or BBM1604_RS06970) and (BBM1604_RS06990 or BBM1604_RS07000 or BBM1604_RS07160 or BBM1604_RS06515 or BBM1604_RS06940 or BBM1604_RS06920) and BBM1604_RS06505) or (BBM1604_RS03370 and BBM1604_RS03375 and BBM1604_RS03365)

86. maltose transport via PEP:Pyr PTS (MALTpts)
   Maltose [extracellular space] + Phosphoenolpyruvate [cytosol] → Maltose 6-phosphate [cytosol] + Pyruvate [cytosol]
   Genes: (BBM1604_RS07605 or BBM1604_RS06575) and unknown gene and (BBM1604_RS07605 or BBM1604_RS06575) and BBM1604_RS03655

87. mannotriose transport via ABC transporter (MANTRabc)
   ATP [cytosol] + Water [cytosol] + mannotriose (beta-1,4) [extracellular space] → ADP [cytosol] + proton [cytosol] + mannotriose (beta-1,4) [cytosol] + hydrogenphosphate [cytosol]

88. mannose transport via ABC transporter (MANabc)
   ATP [cytosol] + Water [cytosol] + D-Mannose [extracellular space] → ADP [cytosol] + proton [cytosol] + D-Mannose [cytosol] + hydrogenphosphate [cytosol]

89. D-mannose transport via PEP:Pyr PTS (MANpts)
   D-Mannose [extracellular space] + Phosphoenolpyruvate [cytosol] → D-Mannose 6-phosphate [cytosol] + Pyruvate [cytosol]
   Genes: unknown genes and BBM1604_RS03655

90. melibiose transport via ABC system (import) (MELIBabc)
   ATP [cytosol] + Water [cytosol] + Melibiose [extracellular space] → ADP [cytosol] + proton [cytosol] + Melibiose [cytosol] + hydrogenphosphate [cytosol]

91. L-methionyl-L-alanine transport via ABC system (METALAabc)
   ATP [cytosol] + Water [cytosol] + L-methionyl-L-alanine [extracellular space] → ADP [cytosol] + proton [cytosol] + L-methionyl-L-alanine [cytosol] + hydrogenphosphate [cytosol]
   Genes: (BBM1604_RS09235 or BBM1604_RS03575) or (BBM1604_RS02645 or BBM1604_RS08535 or BBM1604_RS06485 or BBM1604_RS04160)

92. D-methionine transport via ABC system (METDabc)
   ATP [cytosol] + Water [cytosol] + D-Methionine [extracellular space] → ADP [cytosol] + proton [cytosol] + D-Methionine [cytosol] + hydrogenphosphate [cytosol]
   Genes: BBM1604_RS04935 and BBM1604_RS04945 and unknown gene

93. L-methionine S-oxide transport via ABC system (METSOX1abc)
   ATP [cytosol] + Water [cytosol] + L-Methionine Sulfoxide [extracellular space] → ADP [cytosol] + proton [cytosol] + L-Methionine Sulfoxide [cytosol] + hydrogenphosphate [cytosol]
   Genes: BBM1604_RS04945 and unknown gene and BBM1604_RS04935

94. L-methionine R-oxide transport via ABC system (METSOX2abc)
   ATP [cytosol] + Water [cytosol] + L-methionine-R-sulfoxide [extracellular space] → ADP [cytosol] + proton [cytosol] + L-methionine-R-sulfoxide [cytosol] + hydrogenphosphate [cytosol]
   Genes: unknown gene and BBM1604_RS04945 and BBM1604_RS04935

95. L-methionine transport via ABC system (METabc)
   ATP [cytosol] + Water [cytosol] + L-methionine [extracellular space] → ADP [cytosol] + proton [cytosol] + L-methionine [cytosol] + hydrogenphosphate [cytosol]
   Genes: unknown gene and BBM1604_RS04945 and BBM1604_RS04935

96. Menaquinone secretion (menaquinone 7) (MK7te)
   Menaquinone 7 [extracellular space] → Menaquinone 7 [cytosol]

97. mannitol transport via PEP:Pyr PTS (MNLpts)
   D-Mannitol [extracellular space] + Phosphoenolpyruvate [cytosol] → D-Mannitol 1-phosphate [cytosol] + Pyruvate [cytosol]
   Genes: unknown genes and BBM1604_RS03655 and unknown genes

98. manganese transport in via proton symport (MNt2)
   proton [extracellular space] + Mn2+ [extracellular space] → proton [cytosol] + Mn2+ [cytosol]
   Genes: BBM1604_RS09040

99. Transport of Thf, Extracellular (MTHFTe)
   5-Methyltetrahydrofolate [cytosol] → 5-Methyltetrahydrofolate [extracellular space]

100. Nicotinic acid transport by proton symport reversible (NACt2r)
   proton [cytosol] + Nicotinate [cytosol] ⇌ proton [extracellular space] + Nicotinate [extracellular space]

101. Sodium Proton Antiporter (H:Na Is 1:1) (NAt3_1)
   proton [extracellular space] + Sodium [cytosol] ⇌ proton [cytosol] + Sodium [extracellular space]
   Genes: BBM1604_RS04850 or BBM1604_RS06535 or (BBM1604_RS06535 and unknown gene)

102. Transport of Ammonium ion (NH4tb), EC 3.2.1.18
   Ammonium [extracellular space] ⇌ Ammonium [cytosol]

103. O2 transport in via diffusion (O2t5i)
   O2 [extracellular space] → O2 [cytosol]

104. Orotate Transporter (OROte)
   proton [extracellular space] + Orotate [extracellular space] → proton [cytosol] + Orotate [cytosol]

105. Lead (Pb+2) ABC transporter (PBt)
   ATP [cytosol] + Water [cytosol] + Lead [cytosol] → ADP [cytosol] + proton [cytosol] + Lead [extracellular space] + hydrogenphosphate [cytosol]
   Genes: BBM1604_RS04035

106. L-phenylalanine reversible transport via proton symport (PHEt2r)
   proton [extracellular space] + L-phenylalanine [extracellular space] ⇌ proton [cytosol] + L-phenylalanine [cytosol]
   Genes: unknown gene and BBM1604_RS07185

107. phosphate transport via ABC system (PIabc), EC 3.6.3.27
   ATP [cytosol] + Water [cytosol] + hydrogenphosphate [extracellular space] → ADP [cytosol] + proton [cytosol] + 2 hydrogenphosphate [cytosol]
   Genes: BBM1604_RS07945 and BBM1604_RS07950 and BBM1604_RS07955 and BBM1604_RS07960

108. Transport of Orthophosphate (PIt6b), EC 3.2.1.18
   proton [extracellular space] + hydrogenphosphate [extracellular space] ⇌ proton [cytosol] + hydrogenphosphate [cytosol]
   Genes: BBM1604_RS08905 or BBM1604_RS06135

109. Pantothenate transport via ECF transporter (PNTOabc)
   ATP [cytosol] + Water [cytosol] + (R)-Pantothenate [extracellular space] → ADP [cytosol] + proton [cytosol] + hydrogenphosphate [cytosol] + (R)-Pantothenate [cytosol]

110. Diphosphate export via proton symport (PPIt2e)
   proton [cytosol] + Diphosphate [cytosol] → proton [extracellular space] + Diphosphate [extracellular space]
   Genes: BBM1604_RS06135 or BBM1604_RS08905

111. proline transporter (PROt4r)
   Sodium [extracellular space] + L-proline [extracellular space] ⇌ Sodium [cytosol] + L-proline [cytosol]
   Genes: BBM1604_RS07100

112. Transport of Pyridoxamine via Diffusion (PYDAMtr)
   Pyridoxamine [extracellular space] ⇌ Pyridoxamine [cytosol]

113. Transport of Pyridoxine via Diffusion (PYDXNtr)
   Pyridoxine [extracellular space] ⇌ Pyridoxine [cytosol]

114. Transport of Pyridoxal (PYDXtr)
   Pyridoxal [extracellular space] ⇌ Pyridoxal [cytosol]

115. raffinose transport via ABC system (import) (RAFFabc)
   ATP [cytosol] + Water [cytosol] + Raffinose [extracellular space] → ADP [cytosol] + proton [cytosol] + hydrogenphosphate [cytosol] + Raffinose [cytosol]

116. riboflavin transport in via proton symport reversible (RIBFLVt2r)
   proton [extracellular space] + Riboflavin [extracellular space] ⇌ proton [cytosol] + Riboflavin [cytosol]
   Genes: BBM1604_RS08325

117. salicin transport via PEP:Pyr PTS (SALCpts)
   Phosphoenolpyruvate [cytosol] + Salicin [extracellular space] → Pyruvate [cytosol] + Salicin 6-phosphate [cytosol]
   Genes: BBM1604_RS00495 and unknown gene and BBM1604_RS00495 and BBM1604_RS00495 and BBM1604_RS03655

118. D sorbitol transport via PEPPyr PTS (SBTpts)
   Phosphoenolpyruvate [cytosol] + D-glucitol [extracellular space] → Pyruvate [cytosol] + D-Sorbitol 6-phosphate [cytosol]
   Genes: unknown genes and BBM1604_RS03655

119. L-serine reversible transport via proton symport (SERt2r)
   proton [extracellular space] + L-serine [extracellular space] ⇌ proton [cytosol] + L-serine [cytosol]

120. sulfate transport in via proton symport (SO4t2)
   proton [extracellular space] + sulfate [extracellular space] ⇌ proton [cytosol] + sulfate [cytosol]

121. spermidine transport via ABC system (SPMDabc), EC 3.6.3.31
   ATP [cytosol] + Water [cytosol] + Spermidine [extracellular space] → ADP [cytosol] + proton [cytosol] + hydrogenphosphate [cytosol] + Spermidine [cytosol]

122. stachyose transport via ABC system (import) (STYSabc)
   ATP [cytosol] + Water [cytosol] + Stachyose [extracellular space] → ADP [cytosol] + proton [cytosol] + hydrogenphosphate [cytosol] + Stachyose [cytosol]

123. succinate transport via proton symport (SUCCt2r)
   proton [extracellular space] + Succinate [extracellular space] ⇌ proton [cytosol] + Succinate [cytosol]

124. sucrose transport via PEP:Pyr PTS (SUCpts), EC 2.7.1.69
   Phosphoenolpyruvate [cytosol] + Sucrose [extracellular space] → Pyruvate [cytosol] + Sucrose 6-phosphate [cytosol]
   Genes: BBM1604_RS03655 and unknown genes

125. Tetrahydrofolate secretion (THFte)
   5,6,7,8-Tetrahydrofolate [cytosol] → 5,6,7,8-Tetrahydrofolate [extracellular space]

126. L-threonine reversible transport via proton symport (THRt2r)
   proton [extracellular space] + L-threonine [extracellular space] ⇌ proton [cytosol] + L-threonine [cytosol]

127. trehalose transport via PEP:Pyr PTS (TREpts), EC 2.7.1.69
   Phosphoenolpyruvate [cytosol] + Trehalose [extracellular space] → Pyruvate [cytosol] + alpha,alpha-Trehalose 6-phosphate [cytosol]
   Genes: BBM1604_RS03655 and unknown genes

128. L-tryptophan reversible transport via proton symport (TRPt2r)
   proton [extracellular space] + L-tryptophan [extracellular space] ⇌ proton [cytosol] + L-tryptophan [cytosol]
   Genes: BBM1604_RS07185

129. L-tyrosine reversible transport via proton symport (TYRt2r)
   proton [extracellular space] + L-tyrosine [extracellular space] ⇌ proton [cytosol] + L-tyrosine [cytosol]
   Genes: BBM1604_RS07185

130. Urea Transport via Facilitate Diffusion (UREAt)
   Urea [extracellular space] ⇌ Urea [cytosol]

131. L-valine transport via ABC system (VALabc)
   ATP [cytosol] + Water [cytosol] + L-valine [extracellular space] → ADP [cytosol] + proton [cytosol] + hydrogenphosphate [cytosol] + L-valine [cytosol]
   Genes: BBM1604_RS00985 or BBM1604_RS00965 or BBM1604_RS00975 or BBM1604_RS00980 or BBM1604_RS00970

132. L-valine reversible transport via proton symport (VALt2r)
   proton [extracellular space] + L-valine [extracellular space] ⇌ proton [cytosol] + L-valine [cytosol]
   Genes: BBM1604_RS01625

133. xanthine transport in via proton symport (XANt2r)
   proton [extracellular space] + Xanthine [extracellular space] ⇌ proton [cytosol] + Xanthine [cytosol]
   Genes: BBM1604_RS08820 or BBM1604_RS03415

134. Xylotetraose transport via ABC system (XYLOTTRabc)
   ATP [cytosol] + Water [cytosol] + Xylooligosaccharide, xylotetraose [extracellular space] → ADP [cytosol] + proton [cytosol] + hydrogenphosphate [cytosol] + Xylooligosaccharide, xylotetraose [cytosol]

135. D-Xylose Reversible Transport (XYLt)
   aldehydo-D-xylose [extracellular space] ⇌ aldehydo-D-xylose [cytosol]
   Genes: (BBM1604_RS04695 or BBM1604_RS09630) or (BBM1604_RS08975 and unknown gene)

136. Major Facilitator(MFS) TCDB:2.A.1.14.6 (r2137)
   Chloride [extracellular space] ⇌ Chloride [cytosol]
   Genes: BBM1604_RS03280 or BBM1604_RS04890

137. Release of B12 by SIMPle Diffusion (CBLTDe)
   Adenosylcobalamin [cytosol] → Adenosylcobalamin [extracellular space]

138. Transport of Adenosylcobalamin into the Intestine (CBLtle)
   Adenosylcobalamin [extracellular space] → Adenosylcobalamin [cytosol]

139. Copper transport via ABC system (Cuabc), EC 3.6.3.4
   ATP [cytosol] + Cu2+ [extracellular space] + Water [cytosol] → ADP [cytosol] + Cu2+ [cytosol] + proton [cytosol] + hydrogenphosphate [cytosol]
   Genes: BBM1604_RS04035

140. Copper export via ATPase (Cut1), EC 3.6.3, 3.6.3.4
   ATP [cytosol] + Cu2+ [cytosol] + Water [cytosol] → ADP [cytosol] + Cu2+ [extracellular space] + proton [cytosol] + hydrogenphosphate [cytosol]
   Genes: BBM1604_RS04035

141. magnesium transport via ABC system (MG2abc), EC 3.6.3.2
   ATP [cytosol] + Water [cytosol] + magnesium [extracellular space] → ADP [cytosol] + proton [cytosol] + magnesium [cytosol] + hydrogenphosphate [cytosol]

142. magnesium transport in/out via permease (no H+) (MGt5)
   magnesium [cytosol] ⇌ magnesium [extracellular space]
   Genes: BBM1604_RS02280

143. D-ribose transport out via ABC system (RIBABCte)
   ATP [cytosol] + Water [cytosol] + D-ribose [cytosol] → ADP [cytosol] + proton [cytosol] + hydrogenphosphate [cytosol] + D-ribose [extracellular space]
   Genes: BBM1604_RS01275 and (BBM1604_RS06640 or BBM1604_RS07420) and BBM1604_RS01280 and (BBM1604_RS07425 or BBM1604_RS01270 or BBM1604_RS07430 or BBM1604_RS06645)

144. D-ribose transport via ABC system (RIBabc), EC 3.6.3.17
   ATP [cytosol] + Water [cytosol] + D-ribose [extracellular space] → ADP [cytosol] + proton [cytosol] + hydrogenphosphate [cytosol] + D-ribose [cytosol]
   Genes: (BBM1604_RS07430 or BBM1604_RS01270 or BBM1604_RS07425 or BBM1604_RS06645) and BBM1604_RS01280 and (BBM1604_RS07420 or BBM1604_RS06640) and BBM1604_RS01275

145. thiamine transport via ABC system (THMabc)
   ATP [cytosol] + Water [cytosol] + Thiamin [extracellular space] → ADP [cytosol] + proton [cytosol] + hydrogenphosphate [cytosol] + Thiamin [cytosol]
   Genes: (unknown gene and BBM1604_RS04315 and unknown gene) or (BBM1604_RS05815 and BBM1604_RS05810 and unknown gene)

146. Thiamine export via diffusion (THMte)
   Thiamin [cytosol] → Thiamin [extracellular space]